One subsystem of bin23.fa_assembly.RAST.mdl (vicru93/Community-scale-metabolic-modelling-in-AD), a genome-scale metabolic model of an organism or community that the file does not name: 3 reactions and 6 genes.
The model file names no subsystems; reactions are grouped by the subsystem or pathway that their identifiers have in BiGG, VMH, KEGG or MetaCyc, so a group may be only a fragment of its pathway.

1. rxn02527, EC 1.1.1.-
   NADH + H+ + Butanal → NAD + n-Butanol  (cytosol)
   Genes: bin23.fa_assembly.RAST.CDS.2337_mRNA and bin23.fa_assembly.RAST.CDS.2337
   Rhea 33202; KEGG R03544; MetaNetX MNXR95728

2. Acetoacetate:CoA ligase (AMP-forming), EC 6.2.1.16
   ATP + CoA + Acetoacetate → PPi + AMP + H+ + Acetoacetyl-CoA  (cytosol)
   Genes: bin23.fa_assembly.RAST.CDS.484 and bin23.fa_assembly.RAST.CDS.484_mRNA
   Rhea 16120; KEGG R01357; MetaNetX MNXR95136

3. (R,R)-Butane-2,3-diol:NAD+ oxidoreductase, EC 1.1.1.4
   NAD + BDOH ⇌ NADH + H+ + (-)-acetoin  (cytosol)
   Genes: bin23.fa_assembly.RAST.CDS.519 and bin23.fa_assembly.RAST.CDS.519_mRNA
   Rhea 24343; KEGG R02946

Subsystem: Butanoate metabolism